One subsystem of gapseq_com (YunliEricHsieh/IMIC), a genome-scale metabolic model of an organism or community that the file does not name: 38 reactions and 36 genes.
The model file names no subsystems; reactions are grouped by the subsystem or pathway that their identifiers have in BiGG, VMH, KEGG or MetaCyc, so a group may be only a fragment of its pathway.

1. pyruvate:thiamin diphosphate acetaldehydetransferase (decarboxylating)
   H+-c0 + Pyruvate-c0 + TPP-c0 => CO2-c0 + 2-Hydroxyethyl-ThPP-c0  (c 8)
   Genes: HLX50_21900

2. ethanol:NAD+ oxidoreductase
   Ethanol-c0 + NAD-c0 => H+-c0 + NADH-c0 + Acetaldehyde-c0  (c 8)
   Genes: HLX50_09530

3. Propane-1,3-diol:NAD+ 1-oxidoreductase
   H+-c0 + NADH-c0 + Propanal-c0 => Optal-c0 + NAD-c0  (c 8)
   Genes: HLX50_10965

4. Propane-1,3-diol:NAD+ 1-oxidoreductase
   Optal-c0 + NAD-c0 => H+-c0 + NADH-c0 + Propanal-c0  (c 8)
   Genes: HLX50_05355 or HLX50_09775 or HLX50_10420 or HLX50_18945 or HLX50_19225

5. trichloroethanol:NAD+ oxidoreductase
   H+-c0 + NADH-c0 + Chloral hydrate-c0 => Trichloroethanol-c0 + NAD-c0 + H2O-c0  (c 8)
   Genes: HLX50_07855

6. (2R,3S)-3-methylmalate:NAD+ oxidoreductase
   D-erythro-3-Methylmalate-c0 + NAD-c0 => NADH-c0 + CO2-c0 + 2-Oxobutyrate-c0  (c 8)
   Genes: HLX50_08390

7. alcophosphamide:NAD+ oxidoreductase
   H+-c0 + NADH-c0 + Aldophosphamide-c0 => Alcophosphamide-c0 + NAD-c0  (c 8)
   Genes: HLX50_21430

8. alcophosphamide:NAD+ oxidoreductase
   Alcophosphamide-c0 + NAD-c0 => H+-c0 + NADH-c0 + Aldophosphamide-c0  (c 8)
   Genes: HLX50_12235

9. ethanol:NAD+ oxidoreductase
   H+-c0 + NADH-c0 + Acetaldehyde-c0 => Ethanol-c0 + NAD-c0  (c 8)
   Genes: HLX50_01105

10. Glycerol:NAD+ oxidoreductase
   NAD-c0 + Glycerol-c0 => H+-c0 + NADH-c0 + D-Glyceraldehyde-c0  (c 8)
   Genes: HLX50_08095

11. Glycerol:NAD+ oxidoreductase
   H+-c0 + NADH-c0 + D-Glyceraldehyde-c0 => NAD-c0 + Glycerol-c0  (c 8)
   Genes: HLX50_08055

12. retinol:NAD+ oxidoreductase
   Retinol-c0 + NAD-c0 => H+-c0 + NADH-c0 + Retinal-c0  (c 8)
   Genes: HLX50_01760 or HLX50_12910

13. retinol:NAD+ oxidoreductase
   H+-c0 + NADH-c0 + Retinal-c0 => Retinol-c0 + NAD-c0  (c 8)
   Genes: HLX50_21665

14. Phenylethylalcohol:NAD+ oxidoreductase
   2-phenylethanol-c0 + NAD-c0 => H+-c0 + NADH-c0 + alpha-Tolualdehyde-c0  (c 8)
   Genes: HLX50_00920

15. Phenylethylalcohol:NAD+ oxidoreductase
   H+-c0 + NADH-c0 + alpha-Tolualdehyde-c0 => 2-phenylethanol-c0 + NAD-c0  (c 8)
   Genes: HLX50_20835

16. 4-Hydroxyphenylethanol:NAD+ oxidoreductase
   Tyrosol-c0 + NAD-c0 => H+-c0 + NADH-c0 + 4-Hydroxyphenylacetaldehyde-c0  (c 8)
   Genes: HLX50_01005

17. 4-Hydroxyphenylethanol:NAD+ oxidoreductase
   H+-c0 + NADH-c0 + 4-Hydroxyphenylacetaldehyde-c0 => Tyrosol-c0 + NAD-c0  (c 8)
   Genes: HLX50_08110

18. 3-Isopropylmalate:NAD+ oxidoreductase
   3-Isopropylmalate-c0 + NAD-c0 => H+-c0 + NADH-c0 + 2-isopropyl-3-oxosuccinate-c0  (c 8)
   Genes: HLX50_09400

19. 3-Isopropylmalate:NAD+ oxidoreductase
   H+-c0 + NADH-c0 + 2-isopropyl-3-oxosuccinate-c0 => 3-Isopropylmalate-c0 + NAD-c0  (c 8)
   Genes: HLX50_05355 or HLX50_09775 or HLX50_10420 or HLX50_18945 or HLX50_19225

20. RXN-13158.c
   3-Isopropylmalate-c0 + NAD-c0 => NADH-c0 + CO2-c0 + 4MOP-c0  (c 8)
   Genes: HLX50_21315

21. R04805
   H+-c0 + NADH-c0 + 3alpha,7alpha-Dihydroxy-5beta-cholestan-26-al-c0 => 5beta-Cholestane-3alpha,7alpha,26-triol-c0 + NAD-c0  (c 8)
   Genes: HLX50_05060

22. R04805
   5beta-Cholestane-3alpha,7alpha,26-triol-c0 + NAD-c0 => H+-c0 + NADH-c0 + 3alpha,7alpha-Dihydroxy-5beta-cholestan-26-al-c0  (c 8)
   Genes: HLX50_22285

23. 3,4-dihydroxyphenylethyleneglycol:NAD+ oxidoreductase
   H+-c0 + NADH-c0 + 3,4-Dihydroxymandelaldehyde-c0 => 3,4-Dihydroxyphenylethyleneglycol-c0 + NAD-c0  (c 8)

24. 3,4-dihydroxyphenylethyleneglycol:NAD+ oxidoreductase
   3,4-Dihydroxyphenylethyleneglycol-c0 + NAD-c0 => H+-c0 + NADH-c0 + 3,4-Dihydroxymandelaldehyde-c0  (c 8)
   Genes: HLX50_21190

25. 3-Methylbutanol:NAD(P) oxidoreductase
   H+-c0 + NADH-c0 + 3-Methylbutanal-c0 => Isoamyl alcohol-c0 + NAD-c0  (c 8)
   Genes: HLX50_03125

26. 3-Methylbutanol:NAD(P) oxidoreductase
   Isoamyl alcohol-c0 + NAD-c0 => H+-c0 + NADH-c0 + 3-Methylbutanal-c0  (c 8)
   Genes: HLX50_09540 or HLX50_09810

27. 1-hydroxymethylnaphthalene:NAD+ oxidoreductase
   H+-c0 + NADH-c0 + 1-Naphthaldehyde-c0 => 1-Naphthalenemethanol-c0 + NAD-c0  (c 8)
   Genes: HLX50_21500

28. 1-hydroxymethylnaphthalene:NAD+ oxidoreductase
   1-Naphthalenemethanol-c0 + NAD-c0 => H+-c0 + NADH-c0 + 1-Naphthaldehyde-c0  (c 8)
   Genes: HLX50_18925

29. (2-naphthyl)methanol:NAD+ oxidoreductase
   H+-c0 + NADH-c0 + 2-Naphthaldehyde-c0 => (2-Naphthyl)methanol-c0 + NAD-c0  (c 8)
   Genes: HLX50_19340 or HLX50_21610

30. (2-naphthyl)methanol:NAD+ oxidoreductase
   (2-Naphthyl)methanol-c0 + NAD-c0 => H+-c0 + NADH-c0 + 2-Naphthaldehyde-c0  (c 8)
   Genes: HLX50_03500

31. 2-phenyl-1,3-propanediol monocarbamate:NAD+ oxidoreductase
   H+-c0 + NADH-c0 + 3-Carbamoyl-2-phenylpropionaldehyde-c0 => 2-Phenyl-1,3-propanediol monocarbamate-c0 + NAD-c0  (c 8)
   Genes: HLX50_21315

32. 2-phenyl-1,3-propanediol monocarbamate:NAD+ oxidoreductase
   2-Phenyl-1,3-propanediol monocarbamate-c0 + NAD-c0 => H+-c0 + NADH-c0 + 3-Carbamoyl-2-phenylpropionaldehyde-c0  (c 8)
   Genes: HLX50_07235

33. 4-hydroxy-5-phenyltetrahydro-1,3-oxazin-2-one:NAD+ oxidoreductase
   H+-c0 + NADH-c0 + 5-Phenyl-1,3-oxazinane-2,4-dione-c0 => 4-Hydroxy-5-phenyltetrahydro-1,3-oxazin-2-one-c0 + NAD-c0  (c 8)
   Genes: HLX50_21315

34. 4-hydroxy-5-phenyltetrahydro-1,3-oxazin-2-one:NAD+ oxidoreductase
   4-Hydroxy-5-phenyltetrahydro-1,3-oxazin-2-one-c0 + NAD-c0 => H+-c0 + NADH-c0 + 5-Phenyl-1,3-oxazinane-2,4-dione-c0  (c 8)
   Genes: HLX50_07235

35. trans-3-Chloro-2-propene-1-ol:NAD+ oxidoreductase
   H+-c0 + NADH-c0 + 3-Chloroallyl aldehyde-c0 => trans-3-Chloro-2-propene-1-ol-c0 + NAD-c0  (c 8)
   Genes: HLX50_08055

36. trans-3-Chloro-2-propene-1-ol:NAD+ oxidoreductase
   trans-3-Chloro-2-propene-1-ol-c0 + NAD-c0 => H+-c0 + NADH-c0 + 3-Chloroallyl aldehyde-c0  (c 8)
   Genes: HLX50_08055

37. cis-3-chloro-2-propene-1-ol:NAD+ oxidoreductase
   H+-c0 + NADH-c0 + cis-3-Chloroallyl aldehyde-c0 => cis-3-Chloro-2-propene-1-ol-c0 + NAD-c0  (c 8)
   Genes: HLX50_12235

38. cis-3-chloro-2-propene-1-ol:NAD+ oxidoreductase
   cis-3-Chloro-2-propene-1-ol-c0 + NAD-c0 => H+-c0 + NADH-c0 + cis-3-Chloroallyl aldehyde-c0  (c 8)

Subsystem: butanol and isobutanol biosynthesis (engineered)